A KEGG organism pathway
Organism: Bacillus thuringiensis MC28 (Prokaryotes > Bacteria > Bacilli > Bacillus)
The steps and any description are KEGG's general ones. This genome's genes are matched to them by orthology.

## Reaction sequence 1
1) Acetyl-CoA <=> Acetyl phosphate. Acetyl-CoA + Orthophosphate <=> CoA + Acetyl phosphate (R00230, EC 2.3.1.8). Catalysed by phosphate acetyltransferase: MC28_4620.
2) Acetyl phosphate <=> Acetate. ATP + Acetate <=> ADP + Acetyl phosphate (R00315, EC 2.7.2.1). Catalysed by acetate kinase: ackA (MC28_3915).

## Reaction sequence 2 (genes listed for only part of it)
1) Acetyl-CoA => Pyruvate. 2 Reduced ferredoxin + Acetyl-CoA + CO2 + 2 H+ <=> 2 Oxidized ferredoxin + Pyruvate + CoA (R01196, EC 1.2.7.11). Catalysed by 2-oxoglutarate/2-oxoacid ferredoxin oxidoreductase subunit alpha: MC28_2943; 2-oxoglutarate/2-oxoacid ferredoxin oxidoreductase subunit beta: MC28_2942.
2) Pyruvate => Phosphoenolpyruvate. Reaction R00199 or R00206. No gene is listed for this step.
3) Phosphoenolpyruvate => Oxaloacetate. Reaction R00345. No gene is listed for this step.
* Alternative to steps 2-3: Pyruvate => Oxaloacetate. ATP + Pyruvate + HCO3- <=> ADP + Orthophosphate + Oxaloacetate (R00344, EC 6.4.1.1). Catalysed by pyruvate carboxylase: MC28_3232.
4) Oxaloacetate => (S)-Malate. (S)-Malate + NAD+ <=> Oxaloacetate + NADH + H+ (R00342, EC 1.1.1.37). Catalysed by malate dehydrogenase: mdh (MC28_3870).
5) (S)-Malate <=> Fumarate. (S)-Malate <=> Fumarate + H2O (R01082, EC 4.2.1.2). Catalysed by fumarate hydratase, class I: MC28_5148; fumarate hydratase, class II: fumC (MC28_0963).
6) Fumarate <=> Succinate. Quinone + Succinate <=> Hydroquinone + Fumarate (R02164, EC 1.3.5.1). Catalysed by succinate dehydrogenase flavoprotein subunit: sdhA (MC28_3795); succinate dehydrogenase iron-sulfur subunit: sdhB (MC28_3794); succinate dehydrogenase cytochrome b subunit: MC28_3796.
7) Succinate => Succinyl-CoA. ATP + Succinate + CoA <=> ADP + Orthophosphate + Succinyl-CoA (R00405, EC 6.2.1.5). Catalysed by succinyl-CoA synthetase alpha subunit: sucD (MC28_3058); succinyl-CoA synthetase beta subunit: sucC (MC28_3059).
8) Succinyl-CoA => 2-Oxoglutarate. 2 Reduced ferredoxin + Succinyl-CoA + CO2 + 2 H+ <=> 2 Oxidized ferredoxin + 2-Oxoglutarate + CoA (R01197, EC 1.2.7.11, 1.2.7.3). Catalysed by 2-oxoglutarate/2-oxoacid ferredoxin oxidoreductase subunit alpha: MC28_2943; 2-oxoglutarate/2-oxoacid ferredoxin oxidoreductase subunit beta: MC28_2942.
9) 2-Oxoglutarate => Isocitrate. Isocitrate + NADP+ <=> 2-Oxoglutarate + CO2 + NADPH + H+ (R00267, EC 1.1.1.42). Catalysed by isocitrate dehydrogenase: icd (MC28_3871).
10) Isocitrate => cis-Aconitate. Isocitrate <=> cis-Aconitate + H2O (R01900, EC 4.2.1.3). Catalysed by aconitate hydratase: MC28_2762.
11) cis-Aconitate => Citrate. Citrate <=> cis-Aconitate + H2O (R01325, EC 4.2.1.3). Catalysed by aconitate hydratase: MC28_2762.
12) Citrate => (3S)-Citryl-CoA. Reaction R01322. No gene is listed for this step.
13) (3S)-Citryl-CoA => Oxaloacetate + Acetyl-CoA. Reaction R00354. No gene is listed for this step.

## Further reactions
* Acetyl-CoA => Malonyl-CoA. ATP + Acetyl-CoA + HCO3- <=> ADP + Orthophosphate + Malonyl-CoA (R00742, EC 6.4.1.2). Catalysed by acetyl-CoA carboxylase, biotin carboxylase subunit: MC28_3476; acetyl-CoA carboxylase carboxyl transferase subunit beta: accD (MC28_3879); acetyl-CoA carboxylase biotin carboxyl carrier protein: MC28_1731.
* (S)-Methylmalonyl-CoA => (R)-Methylmalonyl-CoA. (R)-Methylmalonyl-CoA <=> (S)-Methylmalonyl-CoA (R02765, EC 5.1.99.1). Catalysed by methylmalonyl-CoA/ethylmalonyl-CoA epimerase: MC28_1120.
* Acetoacetyl-CoA => Acetyl-CoA. 2 Acetyl-CoA <=> CoA + Acetoacetyl-CoA (R00238, EC 2.3.1.9). Catalysed by acetyl-CoA C-acetyltransferase: MC28_4580, MC28_2773, MC28_3314.
* Formate + Tetrahydrofolate => 10-Formyltetrahydrofolate. Tetrahydrofolate + Formate + ATP <=> ADP + Orthophosphate + 10-Formyltetrahydrofolate (R00943, EC 6.3.4.3). Catalysed by formate--tetrahydrofolate ligase: fhs (MC28_1323).
* 10-Formyltetrahydrofolate => 5,10-Methenyltetrahydrofolate. 5,10-Methenyltetrahydrofolate + H2O <=> 10-Formyltetrahydrofolate + H+ (R01655, EC 3.5.4.9). Catalysed by methylenetetrahydrofolate dehydrogenase (NADP+) / methenyltetrahydrofolate cyclohydrolase: folD (MC28_3473).
* 5,10-Methenyltetrahydrofolate => 5,10-Methylenetetrahydrofolate. 5,10-Methylenetetrahydrofolate + NADP+ <=> 5,10-Methenyltetrahydrofolate + NADPH (R01220, EC 1.5.1.5). Catalysed by methylenetetrahydrofolate dehydrogenase (NADP+) / methenyltetrahydrofolate cyclohydrolase: folD.
* Acetate => Acetyl-CoA. ATP + Acetate + CoA <=> AMP + Diphosphate + Acetyl-CoA (R00235, EC 6.2.1.1). Catalysed by acetyl-CoA synthetase: MC28_1735, MC28_3923, MC28_3942.

Name of this pathway: Carbon fixation pathways in prokaryotes - Bacillus thuringiensis MC28
KEGG pathway btm00720
Class: Metabolism > Energy metabolism

## Modules complete in this genome
* Phosphate acetyltransferase-acetate kinase pathway, acetyl-CoA => acetate (M00579)
